methylerythritol phosphate pathway I in an organism or community that the file does not name
Subsystem of output_orthofinder_from_LF82 (PaulineGHG/aucomana), a genome-scale metabolic model of an organism or community that the file does not name. It holds 6 reactions and 5 genes.

- 4-(cytidine 5'-diphospho)-2-C-methyl-D-erythritol + ATP => H+ + 2-phospho-4-(cytidine 5'-diphospho)-2-C-methyl-D-erythritol + ADP in the cytosol. 4-diphosphocytidyl-2-C-methyl-D-erythritol kinase, encoded by SF1211.
- 2-phospho-4-(cytidine 5'-diphospho)-2-C-methyl-D-erythritol => 2-C-methyl-D-erythritol-2,4-cyclodiphosphate + CMP in the cytosol. 2-C-methyl-D-erythritol 2,4-cyclodiphosphate synthase, encoded by SF2769.
- 2-C-methyl-D-erythritol 4-phosphate + NADP+ <=> 1-deoxy-D-xylulose 5-phosphate + NADPH + H+ in the cytosol. 1-deoxy-D-xylulose 5-phosphate reductoisomerase, encoded by SF0163.
- H+ + pyruvate + D-glyceraldehyde 3-phosphate => 1-deoxy-D-xylulose 5-phosphate + CO2 in the cytosol. 1-deoxy-D-xylulose-5-phosphate synthase, encoded by SF0357.
- (E)-4-hydroxy-3-methylbut-2-en-1-yl diphosphate + 2 a reduced ferredoxin [iron-sulfur] cluster + 2 H+ => isopentenyl diphosphate + 2 an oxidized ferredoxin [iron-sulfur] cluster + H2O in the cytosol. 4-hydroxy-3-methylbut-2-enyl diphosphate reductase, encoded by SF0026.
- (E)-4-hydroxy-3-methylbut-2-en-1-yl diphosphate + 2 a reduced ferredoxin [iron-sulfur] cluster + 2 H+ => prenyl diphosphate + 2 an oxidized ferredoxin [iron-sulfur] cluster + H2O in the cytosol. 4-hydroxy-3-methylbut-2-enyl diphosphate reductase, encoded by SF0026.

Genes: SF1211, SF0163, SF0357, SF0026, SF2769